One subsystem of faecalibacterium_taiwanense (brovolia/bacmodel), a genome-scale metabolic model of Faecalibacterium taiwanense: 39 reactions and 2 genes.

- CoA + 3-Oxoadipyl-CoA -> Acetyl-CoA + Succinyl-CoA in the cytosol. Succinyl-CoA:acetyl-CoA C-acyltransferase (EC 2.3.1.16, 2.3.1.9), encoded by scaffold2_size492260_286.
- 2 Acetyl-CoA <-> CoA + Acetoacetyl-CoA in the cytosol. Acetyl-CoA:acetyl-CoA C-acetyltransferase (EC 2.3.1.16, 2.3.1.9), encoded by scaffold2_size492260_286.
- NAD + (S)-3-Hydroxybutyryl-CoA <-> H+ + NADH + Acetoacetyl-CoA in the cytosol. (S)-3-Hydroxybutanoyl-CoA:NAD+ oxidoreductase (EC 1.1.1.35), encoded by scaffold2_size492260_288.
- Acetyl-CoA + Propionyl-CoA <-> CoA + 2-Methylacetoacetyl-CoA in the cytosol. acetyl-CoA:propanoyl-CoA 2-C-acetyltransferase (EC 2.3.1.16, 2.3.1.9), encoded by scaffold2_size492260_286.
- Acetyl-CoA + Butyryl-CoA <-> CoA + 3-Oxohexanoyl-CoA in the cytosol. butanoyl-CoA:acetyl-CoA C-butanoyltransferase (EC 2.3.1.16, 2.3.1.9), encoded by scaffold2_size492260_286.
- NAD + (S)-Hydroxyhexanoyl-CoA <-> H+ + NADH + 3-Oxohexanoyl-CoA in the cytosol. (S)-Hydroxyhexanoyl-CoA:NAD+ oxidoreductase (EC 1.1.1.35), encoded by scaffold2_size492260_288.
- Acetyl-CoA + Octanoyl-CoA <-> CoA + 3-Oxodecanoyl-CoA in the cytosol. Octanoyl-CoA:acetyl-CoA C-acyltransferase (EC 2.3.1.16, 2.3.1.9), encoded by scaffold2_size492260_286.
- NAD + (S)-Hydroxydecanoyl-CoA <-> H+ + NADH + 3-Oxodecanoyl-CoA in the cytosol. (S)-Hydroxydecanoyl-CoA:NAD+ oxidoreductase (EC 1.1.1.35), encoded by scaffold2_size492260_288.
- Acetyl-CoA + Myristoyl-CoA <-> CoA + 3-Oxopalmitoyl-CoA in the cytosol. myristoyl-CoA:acetylCoA C-myristoyltransferase (EC 2.3.1.16, 2.3.1.9), encoded by scaffold2_size492260_286.
- NAD + (S)-3-Hydroxyhexadecanoyl-CoA <-> H+ + NADH + 3-Oxopalmitoyl-CoA in the cytosol. (S)-3-Hydroxyhexadecanoyl-CoA:NAD+ oxidoreductase (EC 1.1.1.35), encoded by scaffold2_size492260_288.
- Acetyl-CoA + Decanoyl-CoA <-> CoA + 3-Oxododecanoyl-CoA in the cytosol. Decanoyl-CoA:acetyl-CoA C-acyltransferase (EC 2.3.1.16, 2.3.1.9), encoded by scaffold2_size492260_286.
- NAD + (S)-3-Hydroxydodecanoyl-CoA <-> H+ + NADH + 3-Oxododecanoyl-CoA in the cytosol. (S)-3-Hydroxydodecanoyl-CoA:NAD+ oxidoreductase (EC 1.1.1.35), encoded by scaffold2_size492260_288.
- Acetyl-CoA + Hexanoyl-CoA <-> CoA + 3-Oxooctanoyl-CoA in the cytosol. Hexanoyl-CoA:acetyl-CoA C-acyltransferase (EC 2.3.1.16, 2.3.1.9), encoded by scaffold2_size492260_286.
- NAD + (S)-Hydroxyoctanoyl-CoA <-> H+ + NADH + 3-Oxooctanoyl-CoA in the cytosol. (S)-Hydroxyoctanoyl-CoA:NAD+ oxidoreductase (EC 1.1.1.35), encoded by scaffold2_size492260_288.
- CoA + Benzoyl acetyl-CoA <-> H+ + Acetyl-CoA + Benzoyl-CoA in the cytosol. rxn03796 (EC 2.3.1.16, 2.3.1.9), encoded by scaffold2_size492260_286.
- Acetyl-CoA + Acyl-CoA <-> CoA + 3-Oxoacyl-CoA in the cytosol. Acyl-CoA:acetyl-CoA C-acyltransferase (EC 2.3.1.16, 2.3.1.9), encoded by scaffold2_size492260_286.
- NAD + (S)-3-Hydroxyacyl-CoA <-> H+ + NADH + 3-Oxoacyl-CoA in the cytosol. (3S)-3-Hydroxyacyl-CoA:NAD+ oxidoreductase (EC 1.1.1.35), encoded by scaffold2_size492260_288.
- Acetyl-CoA + Lauroyl-CoA <-> CoA + 3-Oxotetradecanoyl-CoA in the cytosol. Lauroyl-CoA:acetyl-CoA C-acyltransferase (EC 2.3.1.16, 2.3.1.9), encoded by scaffold2_size492260_286.
- H+ + NADH + 3-Oxotetradecanoyl-CoA -> NAD + (S)-3-Hydroxytetradecanoyl-CoA in the cytosol. (S)-3-Hydroxytetradecanoyl-CoA:NAD+ oxidoreductase (EC 1.1.1.35), encoded by scaffold2_size492260_288.
- Acetyl-CoA + OPC6-CoA <-> CoA + 3-Oxo-OPC8-CoA in the cytosol. rxn07681 (EC 2.3.1.16, 2.3.1.9), encoded by scaffold2_size492260_286.
- NAD + 3-Hydroxy-OPC8-CoA <-> H+ + NADH + 3-Oxo-OPC8-CoA in the cytosol. rxn07680 (EC 1.1.1.35), encoded by scaffold2_size492260_288.
- Acetyl-CoA + OPC4-CoA <-> CoA + 3-Oxo-OPC6-CoA in the cytosol. rxn07685 (EC 2.3.1.16, 2.3.1.9), encoded by scaffold2_size492260_286.
- NAD + 3-Hydroxy-OPC6-CoA <-> H+ + NADH + 3-Oxo-OPC6-CoA in the cytosol. rxn07684 (EC 1.1.1.35), encoded by scaffold2_size492260_288.
- Acetyl-CoA + (+)-7-Isojasmonic acid CoA <-> CoA + 3-Oxo-OPC4-CoA in the cytosol. rxn07689 (EC 2.3.1.16, 2.3.1.9), encoded by scaffold2_size492260_286.
- NAD + 3-Hydroxy-OPC4-CoA <-> H+ + NADH + 3-Oxo-OPC4-CoA in the cytosol. rxn07688 (EC 1.1.1.35), encoded by scaffold2_size492260_288.
- Acetyl-CoA + (4Z,7Z,10Z,13Z,16Z,19Z)-Docosahexaenoyl-CoA <-> CoA + (6Z,9Z,12Z,15Z,18Z,21Z)-3-Oxotetracosahexa-6,9,12,15,18,21-enoyl-CoA in the cytosol. rxn07727 (EC 2.3.1.16, 2.3.1.9), encoded by scaffold2_size492260_286.
- Acetyl-CoA + (4Z,7Z,10Z,13Z,16Z)-Docosapentaenoyl-CoA <-> CoA + (6Z,9Z,12Z,15Z,18Z)-3-Oxotetracosapenta-6,9,12,15,18-enoyl-CoA in the cytosol. rxn07743 (EC 2.3.1.16, 2.3.1.9), encoded by scaffold2_size492260_286.
- CoA + 7-Methyl-3-oxo-6-octenoyl-CoA <-> Acetyl-CoA + 5-Methylhex-4-enoyl-CoA in the cytosol. 7-methyl-3-oxo-6-octenoyl-CoA:acetyl-CoA C-acyltransferase (EC 2.3.1.16, 2.3.1.9), encoded by scaffold2_size492260_286.
- CoA + 5-Methyl-3-oxo-4-hexenoyl-CoA <-> H+ + Acetyl-CoA + Dimethylacryloyl-CoA in the cytosol. 3-methylcrotonyl-CoA:acetyl-CoA C-acyltransferase (EC 2.3.1.16, 2.3.1.9), encoded by scaffold2_size492260_286.
- NAD + 3alpha,7alpha,24-Trihydroxy-5beta-cholestanoyl-CoA <-> H+ + NADH + 3alpha,7alpha-Dihydroxy-5beta-24-oxocholestanoyl-CoA in the cytosol. 3alpha,7alpha,24-trihydroxy-5beta-cholestanoyl-CoA:NAD+ oxidoreductase (EC 1.1.1.35), encoded by scaffold2_size492260_288.
- CoA + 3alpha,7alpha-Dihydroxy-5beta-24-oxocholestanoyl-CoA -> Propionyl-CoA + Chenodeoxyglycocholoyl-CoA in the cytosol. acetyl-CoA C-acyltransferase, putative / 3-ketoacyl-CoA thiolase, putative (EC 2.3.1.16, 2.3.1.9), encoded by scaffold2_size492260_286.
- NAD + 3alpha,7alpha,12alpha,24-Tetrahydroxy-5beta-cholestanoyl-CoA <-> H+ + NADH + 3alpha,7alpha,12alpha-Trihydroxy-5beta-24-oxocholestanoyl-CoA in the cytosol. 3alpha,7alpha,12alpha,24-tetrahydroxy-5beta-cholestanoyl-CoA:NAD+ oxidoreductase (EC 1.1.1.35), encoded by scaffold2_size492260_288.
- NAD + (24R,25R)-3alpha,7alpha,12alpha,24-Tetrahydroxy-5beta-cholestan-26- oyl-CoA <-> H+ + NADH + 3alpha,7alpha,12alpha-Trihydroxy-5beta-24-oxocholestanoyl-CoA in the cytosol. 3alpha,7alpha,12alpha,24-tetrahydroxy-5beta-cholestanoyl-CoA:NAD+ oxidoreductase (EC 1.1.1.35), encoded by scaffold2_size492260_288.
- NAD + (Hydroxymethylphenyl)succinyl-CoA <-> H+ + NADH + Benzoylsuccinyl-CoA in the cytosol. (3S)-3-Hydroxyacyl-CoA:NAD+ oxidoreductase (EC 1.1.1.35), encoded by scaffold2_size492260_288.
- H+ + NADH + 3-Oxoadipyl-CoA -> NAD + (3S)-3-Hydroxyadipyl-CoA in the cytosol. (S)-3-hydroxyacyl-CoA:NAD+ oxidoreductase (EC 1.1.1.35), encoded by scaffold2_size492260_288.
- NAD + 3-Hydroxy-5-methylhex-4-enoyl-CoA <-> H+ + NADH + 5-Methyl-3-oxo-4-hexenoyl-CoA in the cytosol. 3-hydroxy-5-methylhex-4-enoyl-CoA:NAD+ oxidoreductase (EC 1.1.1.35), encoded by scaffold2_size492260_288.
- NAD + (S)-3-Hydroxyoctadecanoyl-CoA -> H+ + NADH + 3-Oxostearoyl-CoA in the cytosol. 3-hydroxyacyl-CoA dehydrogenase (3-oxooctadecanoyl-CoA) (EC 1.1.1.35), encoded by scaffold2_size492260_288.
- CoA + 3-Oxostearoyl-CoA -> H+ + Acetyl-CoA + Palmitoyl-CoA in the cytosol. 3-ketoacyl-CoA thiolase (EC 2.3.1.16, 2.3.1.9), encoded by scaffold2_size492260_286.
- NAD + (2R)-3-hydroxy-2-methylpropanoate <-> H+ + NADH + (2S)-2-methyl-3-oxopropanoate in the cytosol. 3-Hydroxy-2-methylpropanoate:NAD+ oxidoreductase (EC 1.1.1.35), encoded by scaffold2_size492260_288.

Genes: scaffold2_size492260_286, scaffold2_size492260_288

Subsystem: methyl tert-butyl ether degradation